EMBL GEMs Cohnella laeviribosi DSM 21336: genome-scale metabolic model of Cohnella laeviribosi DSM 21336
Built automatically with CarveMe from the RefSeq genome (Machado et al. 2018, PMID 30192979).

The model has 1501 reactions, 1101 metabolites and 845 genes. Metabolites by compartment: cytosol 786, extracellular space 164, periplasm 151.
The model file names no subsystems; reactions are grouped by the subsystem or pathway that their identifiers have in BiGG, VMH, KEGG or MetaCyc, so a group may be only a fragment of its pathway.

Subsystems (reactions, genes):
- Exchange and demand reactions: 166, 0
- Cell Envelope Biosynthesis: 105, 48
- Glycerophospholipid metabolism: 102, 15
- Cofactor and Prosthetic Group Biosynthesis: 101, 96
- Nucleotide Salvage Pathway: 100, 57
- Alternate Carbon Metabolism: 93, 91
- Transport: 85, 125
- Transport, Inner Membrane: 82, 59
- Transport, Outer Membrane Porin: 66, 2
- Membrane Lipid Metabolism: 34, 16
- Inorganic Ion Transport and Metabolism: 27, 17
- Arginine and proline metabolism: 26, 28
- Purine and Pyrimidine Biosynthesis: 25, 22
- Glycolysis / Gluconeogenesis: 21, 30
- Amino acids and related molecules: 20, 16
- Tyrosine, Tryptophan, and Phenylalanine Metabolism: 20, 24
- Transport, extracellular: 19, 16
- Murein Recycling: 18, 8
- Valine, leucine, and isoleucine metabolism: 17, 19
- Methionine Metabolism: 17, 11
- Reactions with no subsystem: 17, 12
- Threonine and Lysine Metabolism: 14, 18
- Cysteine Metabolism: 13, 13
- Pentose phosphate pathway: 12, 18
- Transport, Outer Membrane: 11, 2
- Citric Acid Cycle: 11, 16
- Histidine metabolism: 10, 11
- Glycine and Serine Metabolism: 9, 11
- Folate Metabolism: 9, 5
- Amino Acid Metabolism: 8, 6
- Pyruvate metabolism: 8, 6
- Murein Biosynthesis: 8, 5
- Carbohydrates and related molecules: 8, 9
- Nucleotides and nucleic acids: 8, 7
- Lipids: 7, 7
- Oxidative Phosphorylation: 7, 13
- Valine, leucine and isoleucine degradation: 7, 6
- Phosphate and sulfur: 7, 1
- PHAs Metabolism: 6, 1
- 4 hydroxyphenylacetate catabolism: 6, 3
- Xylan Metabolism: 6, 4
- Alanine and Aspartate Metabolism: 5, 8
- Nitrogen metabolism: 5, 4
- Fatty acid synthesis: 5, 2
- Vitamins and Cofactor Biosynthesis: 5, 6
- Anaplerotic Reactions: 5, 5
- Butanoate metabolism: 4, 4
- Methylglyoxal Metabolism: 4, 7
- Aromatic Compounds Degradation, B Ketoadipate pathway: 4, 3
- Fructose and mannose metabolism: 4, 8
- Galactose metabolism: 4, 3
- Glutamate metabolism: 4, 6
- Glyoxylate and dicarboxylate metabolism: 4, 4
- NAD Metabolism: 4, 5
- Lipopolysaccharide Biosynthesis / Recycling: 4, 0
- Fatty Acid Degradation: 3, 6
- Glycerolipid metabolism: 3, 5
- Sulfur metabolism: 3, 3
- Glycine, serine and threonine metabolism: 3, 0
- Membrane bioenergetics: 3, 8
- Fatty acid activation: 3, 3
- Fatty Acid Metabolism: 3, 0
- Central Metabolism: 3, 4
- Pentose and glucuronate interconversions: 3, 2
- Glycolysis: 2, 2
- Tyrosine metabolism: 2, 1
- Nucleotide Metabolism: 2, 2
- Nucleotides: 2, 2
- Starch and sucrose metabolism: 2, 2
- Aromatic Compounds Degradation, Toluene Pathway: 2, 2
- Pyrimidine metabolism: 2, 2
- Folate biosynthesis: 2, 2
- Pyrimidine catabolism: 2, 1
- Riboflavin metabolism: 2, 1
- Respiratory chain: 2, 0
- Glucan Metabolism: 2, 2
- Glyoxylate Metabolism: 2, 2
- Purine metabolism: 2, 2
- Laminarine Metabolism: 2, 2
- Mannitol Metabolism: 2, 1
- Biomass and maintenance functions: 2, 3
- TCA cycle: 2, 3
- Gluconeogenesis: 2, 0
- Urea cycle and metabolism of amino groups: 1, 1
- Vitamins & Cofactor Biosynthesis: 1, 1
- Propanoate metabolism: 1, 1
- Alternate Carbon, Butanediol Metabolism: 1, 3
- Thiamine metabolism: 1, 0
- Purine metabolism (De novo): 1, 2
- Starch metabolism: 1, 1
- beta-Alanine metabolism: 1, 0
- Other Amino Acid Metabolism: 1, 1
- UTP/CTP de novo Synthesis: 1, 1
- Energy Metabolism: 1, 0
- One carbon pool by folate: 1, 0
- Putative Transporters: 1, 0
- Glycogen Metabolism: 1, 1
- Glutathione metabolism: 1, 1
- Fatty acid elongation: 1, 2
- Channel-type facilitator: 1, 5
- 1 2 Propanediol Catabolism: 1, 1
- Inositol Metabolism: 1, 1
- Nicotinate and nicotinamide metabolism: 1, 1
- Nitrite metabolism: 1, 1
- Photorespiration/Glyoxylate Degredation: 1, 1
- Aromatic Acid Breakdown: 1, 1
- Respiration: 1, 1
- Raffinose Metabolism: 1, 1
- Alternate Carbon source: 1, 1
- PEP-dependent transporter: 1, 0
- Secondary transporters: 1, 0
- Glycogen and sucrose metabolism: 1, 1
- Oxidoreduction of electron transfer metabolites: 1, 1
- SUCC transport: 1, 1
- FUM transport: 1, 0
- Sulfur Cysteine and methionine metabolism: 1, 1
- Lipopolysaccharide biosynthesis: 1, 1
- Cofactor and Prosthetic Group Metabolism: 1, 5
- Glycine, serine, alanine, and threonine metabolism: 1, 0
- Tryptophan metabolism: 1, 4
- Aminosugar metabolism: 1, 3
- UREA CYCLE: 1, 3

Biomass reaction Biomass reaction: 0.000215957 10-Formyltetrahydrofolate + 0.497466 L-Alanine + 0.000215957 S-Adenosyl-L-methionine + 0.286451 L-Arginine + 0.233442 L-Asparagine + 0.233442 L-Aspartate + 52.4155 ATP + 0.00504062 Calcium + 0.00504062 Chloride + 0.000557809 Coenzyme A + 9.68419e-05 Co2+ + 0.129292 CTP + 0.000686609 Cu2+ + 0.0886878 L-Cysteine + 0.0253397 DATP + 0.0261638 DCTP + 0.0261638 DGTP + 0.0253397 DTTP + 0.000215957 Flavin adenine dinucleotide oxidized + 0.00650293 Fe2+ + 0.00756142 Fe3+ + 0.254849 L-Glutamine + 0.254849 L-Glutamate + 0.59329 Glycine + 0.208303 GTP + 47.0666 H2O + 0.0917461 L-Histidine + 0.281354 L-Isoleucine + 0.189029 Potassium + 0.436303 L-Leucine + 0.332324 L-Lysine + 0.148832 L-Methionine + 0.00840103 Magnesium + 0.000215957 5,10-Methylenetetrahydrofolate + 0.000669178 Mn2+ + 9.68419e-05 Menaquinol 8 + 0.00177318 Nicotinamide adenine dinucleotide + 0.000432883 Nicotinamide adenine dinucleotide phosphate + 0.179414 L-Phenylalanine + 0.214074 L-Proline + 0.000215957 Pyridoxal 5'-phosphate + 0.000215957 Riboflavin + 0.208977 L-Serine + 0.004201 Sulfate + 0.000215957 5,6,7,8-Tetrahydrofolate + 0.000215957 Thiamine diphosphate + 0.245675 L-Threonine + 0.0550478 L-Tryptophan + 0.133541 L-Tyrosine + 0.0968419 Undecaprenyl-diphospho-N-acetylmuramoyl-(N-acetylglucosamine)-L-ala-D-glu-meso-2,6-diaminopimeloyl-D-ala-D-ala + 0.139553 UTP + 0.409798 L-Valine + 0.000330231 Zinc => 52.2462 ADP + 52.2462 H+ + 52.242 Phosphate + 0.749462 Diphosphate